B_wexlerae (DriesClose/Validation-PaRMMoSaHN): autoinducer AI-2 biosynthesis II (Vibrio)
Organism: an organism or community that the file does not name
6 reactions and 2 genes.

reaction | equation | compartment | EC | gene rule | PMID
rxn00143_c0: S-Adenosyl-L-homocysteine homocysteinylribohydrolase | H2O + S-Adenosyl-homocysteine <-> Adenine + S-Ribosylhomocysteine | cytosol | 3.2.2.9 | KMAKEL_06485 | -
rxn01021_c0: Methylthioadenosine methylthioribohydrolase | H2O + 5-Methylthioadenosine <-> Adenine + 5-Methylthio-D-ribose | cytosol | 3.2.2.9, 3.2.2.16 | KMAKEL_06485 | -
rxn08013_c0: 5'-deoxyadenosine nuclosidase | H2O + 5'-Deoxyadenosine <-> Adenine + 5'-deoxyribose | cytosol | 3.2.2.9 | KMAKEL_06485 | -
rxn13649_c0: 5'-deoxyadenosine nuclosidase | H2O + 5'-Deoxyadenosine <-> Adenine + 5-Deoxy-D-ribose | cytosol | 3.2.2.9 | KMAKEL_06485 | -
rxn00955_c0: S-(5-deoxy-D-ribos-5-yl)-L-homocysteine homocysteine-lyase | H2O + S-Ribosylhomocysteine <-> D-Ribose + Homocysteine | cytosol | 4.4.1.21, 3.13.1.2 | KMAKEL_00785 | -
rxn05958_c0: S-ribosylhomocysteine lyase | S-Ribosylhomocysteine <-> Homocysteine + 4-5-dihydroxy-2-3-pentanedione | cytosol | 4.4.1.21, 3.13.1.2 | KMAKEL_00785 | -